Folate biosynthesis in Gardnerella vaginalis 409-05
Subsystem of 553190.4 (emmamglass/Bacterial_Pathogens_GENRE_Database), a genome-scale metabolic model of Gardnerella vaginalis 409-05. It holds 14 reactions and 8 genes.
The model file names no subsystems; reactions are grouped by the subsystem or pathway that their identifiers have in BiGG, VMH, KEGG or MetaCyc, so a group may be only a fragment of its pathway.
Identifiers like mtuh:I917_06110 are KEGG genes, often of other species, which seem to stand in for this genome's matching genes.

1. Molybdenum Cofactor Biosynthesis Protein 1 (rxn24829_c), EC 4.1.99.18
   H2O + GTP -> 8-amino-2,12,12-trihydroxy-4,4a,5a,6,9,10,11,11a,12,12a-decahydro-[1,3,2]dioxaphosphinino[4',5':5,6]pyrano[3,2-g]pteridine 2-oxide + PPi + H+  (cytosol)
   Genes: mtuh:I917_06110

2. Dihydroneopterin Aldolase (rxn30368_c), EC 4.1.2.25
   Dihydroneopterin <-> Glycolaldehyde + 6-hydroxymethyl dihydropterin  (cytosol)
   Genes: gvg:HMPREF0421_20443 or xya:ET471_03330

3. 2-amino-4-hydroxy-6-hydroxymethyldihydropteridine diphosphokinase (rxn30396_c), EC 2.7.6.3
   6-hydroxymethyl dihydropterin + ATP <-> 2-Amino-4-hydroxy-6-hydroxymethyl-7-8-dihydropteridinediphosphate + AMP + 2 H+  (cytosol)
   Genes: gva:HMPREF0424_0664 or gvg:HMPREF0421_20443 or xya:ET471_03330

4. (2-amino-4-hydroxy-7,8-dihydropteridin-6-yl)methyl-diphosphate:4-aminobenzoate 2-amino-4-hydroxydihydropteridine-6-methenyltransferase (rxn30380_c), EC 2.5.1.15
   ABEE + 2-Amino-4-hydroxy-6-hydroxymethyl-7-8-dihydropteridinediphosphate -> Dihydropteroate + PPi  (cytosol)
   Genes: gva:HMPREF0424_0665

5. 2-Amino-4-hydroxy-6-hydroxymethyl-7,8-dihydropteridine:4- (rxn30369_c), EC 2.5.1.15
   ABEE + 6-hydroxymethyl dihydropterin <-> H2O + Dihydropteroate  (cytosol)
   Genes: gva:HMPREF0424_0665

6. 7,8-dihydrofolate synthetase (rxn19488_c), EC 6.3.2.12, 6.3.2.17
   ATP + L-Glutamate + Dihydropteroate -> ADP + Phosphate + H+ + Dihydrofolate  (cytosol)
   Genes: gva:HMPREF0424_0464

7. Aminodeoxychorismate Synthase (rxn20499_c), EC 2.6.1.85
   L-Glutamine + Chorismate <-> ADC + L-Glutamate  (cytosol)
   Genes: roa:Pd630_LPD03332

8. Folylpolyglutamate synthase (rxn30129_c), EC 6.3.2.17
   ATP + L-Glutamate + Tetrahydrofolate <-> THF-L-glutamate + ADP + Phosphate + H+  (cytosol)
   Genes: gva:HMPREF0424_0464

9. Tetrahydrofolyl-[Glu](n):L-glutamate gamma-ligase (ADP-forming) (rxn15454_c), EC 6.3.2.17
   ATP + L-Glutamate <-> ADP + Phosphate + THF-L-glutamate  (cytosol)
   Genes: gva:HMPREF0424_0464

10. Aminodeoxychorismate Lyase (rxn19071_c), EC 4.1.3.38
   ADC -> Pyruvate + H+ + ABEE  (cytosol)

11. Gtp 8,9-Hydrolase (rxn00302_c), EC 3.5.4.16
   H2O + GTP -> Formamidopyrimidine nucleoside triphosphate + H+  (cytosol)
   Genes: str:Sterm_2941

12. Formamidopyrimidine Nucleoside Triphosphate Amidohydrolase (rxn03419_c), EC 3.5.4.16
   H2O + Formamidopyrimidine nucleoside triphosphate <-> 2,5-Diaminopyrimidine nucleoside triphosphate + Formate + H+  (cytosol)
   Genes: str:Sterm_2941

13. 2,5-Diaminopyrimidine Nucleoside Triphosphate Mutase (rxn03421_c), EC 3.5.4.16
   2,5-Diaminopyrimidine nucleoside triphosphate <-> 2,5-Diamino-6-(5'-triphosphoryl-3',4'-trihydroxy-2'-oxopentyl)- amino-4-oxopyrimidine  (cytosol)
   Genes: str:Sterm_2941

14. 2-Amino-4-Hydroxy-6-(Erythro-1,2,3-Trihydroxypropyl) Dihydropteridine Triphosphate Hydrolase (rxn03174_c), EC 3.5.4.16
   2,5-Diamino-6-(5'-triphosphoryl-3',4'-trihydroxy-2'-oxopentyl)- amino-4-oxopyrimidine -> 7,8-Dihydroneopterin 3'-triphosphate + H2O  (cytosol)
   Genes: str:Sterm_2941